G62_gf (liaochen1988/Deep_learning_metabolomics_Sergei): Arginine and proline metabolism
Organism: an organism or community that the file does not name
14 reactions and 3 genes.
The model file names no subsystems; reactions are grouped by the subsystem or pathway that their identifiers have in BiGG, VMH, KEGG or MetaCyc, so a group may be only a fragment of its pathway.

1. Carbamoyl-phosphate synthase (glutamine-hydrolysing), EC 6.3.5.5
   2 ATP + L-Glutamine + H2O + Bicarbonate => 2 ADP + Carbamoyl phosphate + L-Glutamate + 2 H+ + Phosphate  (cytosol)
   Genes: FOGANPOJ_01305

2. Ornithine carbamoyltransferase, EC 2.1.3.3
   Carbamoyl phosphate + Ornithine <=> L-Citrulline + H+ + Phosphate  (cytosol)

3. Argininosuccinate synthase, EC 6.3.4.5
   L-Aspartate + ATP + L-Citrulline => AMP + N(omega)-(L-Arginino)succinate + H+ + Diphosphate  (cytosol)

4. Argininosuccinate lyase, EC 4.3.2.1
   N(omega)-(L-Arginino)succinate <=> L-Arginine + Fumarate  (cytosol)

5. Glutamate 5-kinase, EC 2.7.2.11
   ATP + L-Glutamate => ADP + L-Glutamate 5-phosphate  (cytosol)

6. Glutamate-5-semialdehyde dehydrogenase, EC 1.2.1.41
   L-Glutamate 5-phosphate + H+ + NADPH => L-Glutamate 5-semialdehyde + NADP+ + Phosphate  (cytosol)
   Genes: FOGANPOJ_01151

7. L-glutamate 5-semialdehyde dehydratase (spontaneous)
   L-Glutamate 5-semialdehyde => 1-Pyrroline-5-carboxylate + H2O + H+  (cytosol)
   Genes: none (spontaneous)

8. Pyrroline-5-carboxylate reductase, EC 1.5.1.2
   1-Pyrroline-5-carboxylate + 2 H+ + NADPH => NADP+ + L-Proline  (cytosol)
   Genes: FOGANPOJ_01223

9. Pyrroline-5-carboxylate reductase(nadh), EC 1.5.1.2, 1.5.99.8
   1-Pyrroline-5-carboxylate + 2 H+ + NADH => NAD+ + L-Proline  (cytosol)
   Genes: FOGANPOJ_01223

10. Ornithine transaminase, EC 2.6.1.13
   2-Oxoglutarate + Ornithine <=> L-Glutamate 5-semialdehyde + L-Glutamate  (cytosol)

11. 5  methylthioadenosine phosphorylase, EC 2.4.2.28
   5-Methylthioadenosine + Phosphate <=> 5-Methylthio-5-deoxy-D-ribose 1-phosphate + Adenine  (cytosol)

12. 5-methylthioribose-1-phosphate isomerase, EC 5.3.1.23
   5-Methylthio-5-deoxy-D-ribose 1-phosphate <=> 5-Methylthio-5-deoxy-D-ribulose 1-phosphate  (cytosol)

13. 5-Methylthio-5-deoxy-D-ribulose 1-phosphate dehydratase, EC 4.2.1.109
   5-Methylthio-5-deoxy-D-ribulose 1-phosphate <=> 2,3-diketo-5-methylthio-1-phosphopentane + H2O  (cytosol)

14. 2 3 diketo 5 methylthio 1 phosphopentane degradation reaction
   2,3-diketo-5-methylthio-1-phosphopentane + 3 H2O <=> 2-keto-4-methylthiobutyrate + Formate + 6 H+ + Phosphate  (cytosol)

Genes: FOGANPOJ_01305, FOGANPOJ_01151, FOGANPOJ_01223